AGORA2 Clostridium sp HGF2: Vitamin B2 metabolism
Organism: Clostridium sp HGF2
10 reactions and 7 genes.

1. 3,4-Dihydroxy-2-butanone-4-phosphate synthase (DB4PS), EC 4.1.99.12
   D-ribulose 5-phosphate(2-) → 3,4-dihydroxy-2-butanone 4-phosphate + Formate + proton  (cytosol)
   Genes: HMPREF9406_RS08210 and HMPREF9406_RS08210

2. riboflavin synthase (RBFSa), EC 2.5.1.9
   4-(1-D-Ribitylamino)-5-aminouracil + 3,4-dihydroxy-2-butanone 4-phosphate → 6,7-Dimethyl-8-(1-D-ribityl)lumazine + 2 Water + hydrogenphosphate  (cytosol)
   Genes: HMPREF9406_RS08205

3. riboflavin synthase (RBFSb), EC 2.5.1.9
   2 6,7-Dimethyl-8-(1-D-ribityl)lumazine → 4-(1-D-Ribitylamino)-5-aminouracil + Riboflavin  (cytosol)
   Genes: HMPREF9406_RS08215

4. Riboflavin Kinase (RBFK), EC 2.7.1.26
   ATP + Riboflavin → ADP + FMN + proton  (cytosol)
   Genes: HMPREF9406_RS01950 and HMPREF9406_RS01950

5. FMN Adenylyltransferase (FMNAT), EC 2.7.7.2
   ATP + FMN + proton → Flavin adenine dinucleotide oxidized + Diphosphate  (cytosol)
   Genes: HMPREF9406_RS01950 and HMPREF9406_RS01950

6. GTP cyclohydrolase II (GTPCII), EC 3.5.4.25
   GTP + 3 Water → 2,5-Diamino-6-hydroxy-4-(5-phosphoribosylamino)-pyrimidine + Formate + 2 proton + Diphosphate  (cytosol)
   Genes: HMPREF9406_RS08210

7. diaminohydroxyphosphoribosylaminopyrimidine deaminase (DHPPDA), EC 3.5.4.26
   2,5-Diamino-6-hydroxy-4-(5-phosphoribosylamino)-pyrimidine + Water + proton → 5-Amino-6-(5-phosphoribosylamino)uracil + Ammonium  (cytosol)
   Genes: HMPREF9406_RS08220 and HMPREF9406_RS08220

8. 5-amino-6-(5-phosphoribosylamino)uracil reductase (APRAUR), EC 1.1.1.193
   5-Amino-6-(5-phosphoribosylamino)uracil + proton + Nicotinamide adenine dinucleotide phosphate - reduced → 5-Amino-6-(5-phosphoribitylamino)uracil + Nicotinamide adenine dinucleotide phosphate  (cytosol)
   Genes: HMPREF9406_RS08220

9. GTP diphosphokinase (GTPDPK), EC 2.7.6.5
   ATP + GTP → AMP + Guanosine 3-diphosphate 5-triphosphate + proton  (cytosol)
   Genes: HMPREF9406_RS01220

10. 5-Nucleotidase (dTMP) (NTD5_a), EC 3.1.3.35, 3.1.3.5, 3.1.3.89
   Water + NMN → hydrogenphosphate + N-Ribosylnicotinamide  (cytosol)
   Genes: HMPREF9406_RS01930